AGORA 1.03 Aeromonas caviae Ae398: beta-Alanine metabolism
Organism: Aeromonas caviae Ae398
6 reactions and 11 genes.

reaction | equation | compartment | EC | gene rule | PMID
3HPCOAHYD: 3-Hydroxyisobutyryl-Coenzyme A Hydrolase | 3-hydroxypropanoyl-CoA(4-) + Water → 3-hydroxypropionate + Coenzyme A + proton | cytosol | 3.1.2.4 | g.3542.peg.1231 or g.3542.peg.1065 | -
ABUTD: Aminobutyraldehyde Dehydrogenase | 4-Aminobutanal + Water + Nicotinamide adenine dinucleotide → 4-Aminobutanoate + 2 proton + Nicotinamide adenine dinucleotide - reduced | cytosol | 1.2.1.-, 1.2.1.19, 1.2.1.3 | (g.3542.peg.1519 or g.3542.peg.476) or g.3542.peg.2177 or (g.3542.peg.2592 or g.3542.peg.1964) | -
ABUTR: 4-Aminobutyraldehyde:nad[c]+ oxidoreductase | 4-Aminobutanal + Water + Nicotinamide adenine dinucleotide phosphate ⇌ 4-Aminobutanoate + 2 proton + Nicotinamide adenine dinucleotide phosphate - reduced | cytosol | - | g.3542.peg.476 or g.3542.peg.1519 | -
ASP1DC: Aspartate 1-Decarboxylase | L-aspartate(1-) + proton → beta-alanine + carbon dioxide | cytosol | 4.1.1.11, 4.1.1.15 | g.3542.peg.309 or g.3542.peg.717 | -
APATr: B-alanine-pyruvate aminotransferase | beta-alanine + pyruvate ⇌ L-alanine + 3-oxopropanoate | cytosol | 2.6.1.18 | g.3542.peg.1311 or g.3542.peg.3545 | -
BAMPPALDOX: Beta-Aminopropion Aldehyde:NAD+ Oxidoreductase | beta-Aminopropion aldehyde + Water + Nicotinamide adenine dinucleotide → beta-alanine + 2 proton + Nicotinamide adenine dinucleotide - reduced | cytosol | - | g.3542.peg.476 or g.3542.peg.1519 | -